Andres (Talon-Jost/SynCom): FOLATE-SYN-GS1
Organism: an organism or community that the file does not name
21 reactions and 9 genes.

reaction | equation | compartment | EC | gene rule | PMID
GTP 7,8-8,9-dihydrolase | H2O + GTP → 2 H+ + Formate + 7,8-Dihydroneopterin 3'-triphosphate | cytosol | 3.5.4.16 | gnl_DSMZ_unitig_0_quiver_consensus_1095320_1094775 or gnl_DSMZ_unitig_0_quiver_consensus_5024463_5024999 | -
formamidopyrimidine nucleoside triphosphate amidohydrolase | H2O + Formamidopyrimidine nucleoside triphosphate ⇌ H+ + Formate + 2,5-Diaminopyrimidine nucleoside triphosphate | cytosol | 3.5.4.16 | gnl_DSMZ_unitig_0_quiver_consensus_1095320_1094775 or gnl_DSMZ_unitig_0_quiver_consensus_5024463_5024999 | -
2,5-Diaminopyrimidine nucleoside triphosphate mutase | 2,5-Diaminopyrimidine nucleoside triphosphate ⇌ 2,5-Diamino-6-(5'-triphosphoryl-3',4'-trihydroxy-2'-oxopentyl)- amino-4-oxopyrimidine | cytosol | 3.5.4.16 | gnl_DSMZ_unitig_0_quiver_consensus_1095320_1094775 or gnl_DSMZ_unitig_0_quiver_consensus_5024463_5024999 | -
2-Amino-4-hydroxy-6-(erythro-1,2,3-trihydroxypropyl) dihydropteridine triphosphate hydrolase | 2,5-Diamino-6-(5'-triphosphoryl-3',4'-trihydroxy-2'-oxopentyl)- amino-4-oxopyrimidine → H2O + 7,8-Dihydroneopterin 3'-triphosphate | cytosol | 3.5.4.16 | gnl_DSMZ_unitig_0_quiver_consensus_1095320_1094775 or gnl_DSMZ_unitig_0_quiver_consensus_5024463_5024999 | -
2-Amino-4-hydroxy-6-(erythro-1,2,3-trihydroxypropyl) dihydropteridine triphosphate phosphohydrolase (alkaline optimum) | 3 H2O + 7,8-Dihydroneopterin 3'-triphosphate → 3 Phosphate + 2 H+ + Dihydroneopterin | cytosol | 3.1.3.2, 3.1.3.1 | gnl_DSMZ_unitig_0_quiver_consensus_1357004_1357747 or gnl_DSMZ_unitig_0_quiver_consensus_3845212_3844103 or gnl_DSMZ_unitig_0_quiver_consensus_3846544_3845435 or gnl_DSMZ_unitig_0_quiver_consensus_5978647_5980140 | -
2-amino-4-hydroxy-6-(D-erythro-1,2,3-trihydroxypropyl)-7,8-dihydropteridine glycolaldehyde-lyase | Dihydroneopterin → Glycolaldehyde + 6-hydroxymethyl dihydropterin | cytosol | 4.1.2.25 | - | -
2-amino-4-hydroxy-6-hydroxymethyl-7,8-dihydropteridine:4-aminobenzoate 2-amino-4-hydroxydihydropteridine-6-methenyltransferase | ABEE + 6-hydroxymethyl dihydropterin → H2O + Dihydropteroate | cytosol | 2.5.1.15 | gnl_DSMZ_unitig_0_quiver_consensus_936447_937217 | -
7,8-dihydropteroate:L-glutamate ligase (ADP-forming) | ATP + L-Glutamate + Dihydropteroate → Phosphate + H+ + ADP + Dihydrofolate | cytosol | 6.3.2.12 | gnl_DSMZ_unitig_0_quiver_consensus_2220525_2221766 | -
5,6,7,8-Tetrahydrofolate:NAD+ oxidoreductase | NAD + Tetrahydrofolate ⇌ H+ + NADH + Dihydrofolate | cytosol | 1.5.1.3, 1.5.1.4 | gnl_DSMZ_unitig_0_quiver_consensus_1209700_1208345 | -
5,6,7,8-Tetrahydrofolate:NADP+ oxidoreductase | NADP + Tetrahydrofolate ⇌ H+ + NADPH + Dihydrofolate | cytosol | 1.5.1.3, 1.5.1.4 | gnl_DSMZ_unitig_0_quiver_consensus_1209700_1208345 | -
Dihydrofolate:NAD+ oxidoreductase | NAD + Dihydrofolate ⇌ H+ + NADH + Folate | cytosol | 1.5.1.3, 1.5.1.4 | gnl_DSMZ_unitig_0_quiver_consensus_1209700_1208345 | -
Dihydrofolate:NADP+ oxidoreductase | H+ + NADPH + Folate → NADP + Dihydrofolate | cytosol | 1.5.1.3, 1.5.1.4 | gnl_DSMZ_unitig_0_quiver_consensus_1209700_1208345 | -
5,6,7,8-tetrahydrofolate:NADP+ oxidoreductase | 2 H+ + 2 NADPH + Folate → 2 NADP + Tetrahydrofolate | cytosol | 1.5.1.3, 1.5.1.4 | gnl_DSMZ_unitig_0_quiver_consensus_1209700_1208345 | -
5,6,7,8-Tetrahydrofolate:NAD+ oxidoreductase | 2 H+ + 2 NADH + Folate → 2 NAD + Tetrahydrofolate | cytosol | 1.5.1.3, 1.5.1.4 | gnl_DSMZ_unitig_0_quiver_consensus_1209700_1208345 | -
GTP 8,9-hydrolase | H2O + GTP → H+ + Formamidopyrimidine nucleoside triphosphate | cytosol | 3.5.4.16 | gnl_DSMZ_unitig_0_quiver_consensus_1095320_1094775 or gnl_DSMZ_unitig_0_quiver_consensus_5024463_5024999 | -
Glycerone phosphate phosphohydrolase (alkaline optimum) | H2O + Glycerone-phosphate → Phosphate + Glycerone | cytosol | 3.1.3.2 | gnl_DSMZ_unitig_0_quiver_consensus_1357004_1357747 or gnl_DSMZ_unitig_0_quiver_consensus_3845212_3844103 or gnl_DSMZ_unitig_0_quiver_consensus_3846544_3845435 or gnl_DSMZ_unitig_0_quiver_consensus_5978647_5980140 | -
10-Formyltetrahydrofolate:L-glutamate ligase (ADP-forming) | ATP + L-Glutamate + 10-Formyltetrahydrofolate → Phosphate + H+ + ADP + 10-Formyl-THF-L-glutamate | cytosol | 6.3.2.12 | gnl_DSMZ_unitig_0_quiver_consensus_2220525_2221766 | -
thiamin monophosphate phosphohydrolase | H2O + Thiamine phosphate → Phosphate + Thiamin | cytosol | 3.1.3.2 | gnl_DSMZ_unitig_0_quiver_consensus_1357004_1357747 or gnl_DSMZ_unitig_0_quiver_consensus_3845212_3844103 or gnl_DSMZ_unitig_0_quiver_consensus_3846544_3845435 or gnl_DSMZ_unitig_0_quiver_consensus_5978647_5980140 | -
4-Nitrophenyl phosphate phosphohydrolase | H2O + 4-Nitrophenyl phosphate → Phosphate + PNP | cytosol | 3.1.3.2 | gnl_DSMZ_unitig_0_quiver_consensus_1357004_1357747 or gnl_DSMZ_unitig_0_quiver_consensus_3845212_3844103 or gnl_DSMZ_unitig_0_quiver_consensus_3846544_3845435 or gnl_DSMZ_unitig_0_quiver_consensus_5978647_5980140 | -
2-amino-4-hydroxy-6-hydroxymethyl-7,8-dihydropteridine-diphosphate:4-aminobenzoate 2-amino-4-hydroxydihydropteridine-6-methenyltransferase | ABEE + 2-Amino-4-hydroxy-6-hydroxymethyl-7-8-dihydropteridinediphosphate → PPi + H+ + Dihydropteroate | cytosol | 2.5.1.15 | gnl_DSMZ_unitig_0_quiver_consensus_936447_937217 | -
alkaline phosphatase | H2O + ethylphosphate → Phosphate + Ethanol | cytosol | 3.1.3.2, 3.1.3.1 | gnl_DSMZ_unitig_0_quiver_consensus_1357004_1357747 or gnl_DSMZ_unitig_0_quiver_consensus_3845212_3844103 or gnl_DSMZ_unitig_0_quiver_consensus_3846544_3845435 or gnl_DSMZ_unitig_0_quiver_consensus_5978647_5980140 | -

Genes: gnl_DSMZ_unitig_0_quiver_consensus_1095320_1094775, gnl_DSMZ_unitig_0_quiver_consensus_5024463_5024999, gnl_DSMZ_unitig_0_quiver_consensus_1209700_1208345, gnl_DSMZ_unitig_0_quiver_consensus_1357004_1357747, gnl_DSMZ_unitig_0_quiver_consensus_3845212_3844103, gnl_DSMZ_unitig_0_quiver_consensus_3846544_3845435, gnl_DSMZ_unitig_0_quiver_consensus_5978647_5980140, gnl_DSMZ_unitig_0_quiver_consensus_2220525_2221766, gnl_DSMZ_unitig_0_quiver_consensus_936447_937217